Xenobiotic tolerance in an organism or community that the file does not name
Subsystem of SRR9275121.asm1 (Gibbons-Lab/2021_microbiome_course_data), a genome-scale metabolic model of an organism or community that the file does not name. It holds 10 reactions and 1 gene.
The model file names no subsystems; reactions are grouped by the subsystem or pathway that their identifiers have in BiGG, VMH, KEGG or MetaCyc, so a group may be only a fragment of its pathway.

1. TNT nitroreductase 4 Hydroxylamino 2 6 dinitrotoluene (TNTR1)
   H+ + 2 NADPH + 2 4 6 Trinitrotoluene => 4 Hydroxylamino 2 6 dinitrotoluene + H2O + 2 NADP+  (cytosol)
   Genes: k141_12_10

2. 2 4 6 dinitrotoluene meisenheimer dihydrideTNT derived hydroxylamines condensation (TNTHAC1)
   4 Hydroxylamino 2 6 dinitrotoluene + 2 4 6 trinitrotoluene Meisenheimer dihydride complex => N N bis 3 5 dinitrotolyl amine + H2O + Nitrite  (cytosol)
   Genes: none (spontaneous)

3. N N bis 3 5 dinitrotolyl  amine extrusion pump (DNTAep)
   N N bis 3 5 dinitrotolyl amine [cytosol] + H+ [periplasm] => N N bis 3 5 dinitrotolyl amine [extracellular space] + H+ [cytosol]

4. TNT nitroreductase 4 Hydroxylamino 2 6 dinitrotoluene (TNTR1x)
   H+ + 2 NADH + 2 4 6 Trinitrotoluene => 4 Hydroxylamino 2 6 dinitrotoluene + H2O + 2 NAD+  (cytosol)
   Genes: k141_12_10

5. TNT nitroreductase 2 Hydroxylamino 4 6 dinitrotoluene (TNTR2)
   H+ + 2 NADPH + 2 4 6 Trinitrotoluene => 2 Hydroxylamino 4 6 dinitrotoluene + H2O + 2 NADP+  (cytosol)
   Genes: k141_12_10

6. 2 4 6 dinitrotoluene meisenheimer dihydrideTNT derived hydroxylamines condensation (TNTHAC2)
   2 Hydroxylamino 4 6 dinitrotoluene + 2 4 6 trinitrotoluene Meisenheimer dihydride complex => N 2 methyl 3 5 dinitrophenyl 4 methyl 3 5 dinitroaniline + H2O + Nitrite  (cytosol)
   Genes: none (spontaneous)

7. N  2 methyl 3 5 dinitrophenyl  4 methyl 3 5 dinitroaniline extrusion pump (MDNTHAep)
   N 2 methyl 3 5 dinitrophenyl 4 methyl 3 5 dinitroaniline [cytosol] + H+ [periplasm] => N 2 methyl 3 5 dinitrophenyl 4 methyl 3 5 dinitroaniline [extracellular space] + H+ [cytosol]

8. TNT nitroreductase 2 Hydroxylamino 4 6 dinitrotoluene (TNTR2x)
   H+ + 2 NADH + 2 4 6 Trinitrotoluene => 2 Hydroxylamino 4 6 dinitrotoluene + H2O + 2 NAD+  (cytosol)
   Genes: k141_12_10

9. TNT nitroreductase Meisenheimer monohydride complex forming (TNTR3)
   H+ + NADPH + 2 2 4 6 Trinitrotoluene => NADP+ + 2 2 4 6 Trinitrotoluene Meisenheimer monohydride complex  (cytosol)
   Genes: k141_12_10

10. TNT nitroreductase Meisenheimer dihydride complex forming (TNTR4)
   H+ + NADPH + 2 2 4 6 Trinitrotoluene Meisenheimer monohydride complex => NADP+ + 2 2 4 6 trinitrotoluene Meisenheimer dihydride complex  (cytosol)
   Genes: k141_12_10